One subsystem of SRR9220072.asm1 (Gibbons-Lab/2021_microbiome_course_data), a genome-scale metabolic model of an organism or community that the file does not name: 5 reactions and 11 genes.
The model file names no subsystems; reactions are grouped by the subsystem or pathway that their identifiers have in BiGG, VMH, KEGG or MetaCyc, so a group may be only a fragment of its pathway.

reaction | equation | compartment | EC | gene rule | PMID
GABA transport via ABC system  periplasm | 4-Aminobutanoate [periplasm] + ATP [cytosol] + H2O [cytosol] -> 4-Aminobutanoate [cytosol] + ADP [cytosol] + H+ [cytosol] + Phosphate [cytosol] | several | - | k141_20_224 | -
L Alaninylglutamate  LalaLglu  transport via ABC system  periplasm | L-alanine-L-glutamate [periplasm] + ATP [cytosol] + H2O [cytosol] -> L-alanine-L-glutamate [cytosol] + ADP [cytosol] + H+ [cytosol] + Phosphate [cytosol] | several | - | (k141_11_119 and k141_11_88 and k141_19_14 and k141_20_339) or (k141_11_119 and k141_11_88 and k141_11_91 and k141_19_14 and k141_20_339) or (k141_11_119 and k141_11_88 and k141_13_62 and k141_19_14 and k141_20_339) | -
Phenylacetaldehyde transport via ABC system  periplasm | ATP [cytosol] + H2O [cytosol] + Phenylacetaldehyde [periplasm] -> ADP [cytosol] + H+ [cytosol] + Phenylacetaldehyde [cytosol] + Phosphate [cytosol] | several | - | k141_6_14 | -
Phenyl ethylamine transport via ABC system  periplasm | ATP [cytosol] + H2O [cytosol] + Phenethylamine [periplasm] -> ADP [cytosol] + H+ [cytosol] + Phenethylamine [cytosol] + Phosphate [cytosol] | several | - | k141_6_14 | -
Urea transport via ABC system (periplasm) | ATP [cytosol] + H2O [cytosol] + Urea [periplasm] -> ADP [cytosol] + H+ [cytosol] + Phosphate [cytosol] + Urea [cytosol] | several | - | k141_20_499 and k141_20_501 and k141_20_502 | -

Subsystem: Transport, ABC system